Pathway: Phenylalanine metabolism - Neisseria gonorrhoeae FA 1090
KEGG pathway ngo00360
Organism: Neisseria gonorrhoeae FA 1090 (Prokaryotes > Bacteria > Betaproteobacteria > Neisseria)
Projected from a reference pathway through KEGG orthologs, so not all of it need apply to this organism.
Class: Metabolism > Amino acid metabolism

Reactions
  Phenylpyruvate <=> L-Phenylalanine. L-Phenylalanine + 2-Oxoglutarate <=> Phenylpyruvate + L-Glutamate (R00694, EC 2.6.1.1, 2.6.1.57, 2.6.1.9). Catalysed by aspartate aminotransferase: NGO_1452; histidinol-phosphate aminotransferase: NGO_1241; aromatic-amino-acid transaminase: NGO_1329.
  D-Phenylalanine => Phenylpyruvate. D-Phenylalanine + H2O + Quinone <=> Phenylpyruvate + Ammonia + Hydroquinone (R01374, EC 1.4.5.1). Catalysed by D-amino-acid dehydrogenase: NGO_1808.
